Phenylpropanoid biosynthesis in Streptococcus sanguinis SK353
Subsystem of AGORA2 Streptococcus sanguinis SK353, a genome-scale metabolic model of Streptococcus sanguinis SK353, version 2.01. It holds 4 reactions and 2 genes.

reaction | equation | compartment | EC | gene rule | PMID
CALDHOR: Coniferyl aldehyde:NADP oxidoreductase | Coniferaldehyde + H2O + NADP+ ⇌ Ferulate + 2 H+ + NADPH | cytosol | - | WP_002898250.1 or HMPREF9388_RS04485 | -
CALDOR: Coniferyl aldehyde:NAD oxidoreductase | Coniferaldehyde + H2O + NAD+ ⇌ Ferulate + 2 H+ + NADH | cytosol | - | HMPREF9388_RS04485 or WP_002898250.1 | -
SALDOR: sinapoyl aldehyde:NADP oxidoreductase | H2O + NADP+ + Sinapaldehyde ⇌ 2 H+ + NADPH + Sinapate | cytosol | - | HMPREF9388_RS04485 or WP_002898250.1 | -
SPLALDOR: sinapoyl aldehyde:NAD oxidoreductase | H2O + NAD+ + Sinapaldehyde ⇌ 2 H+ + NADH + Sinapate | cytosol | - | WP_002898250.1 or HMPREF9388_RS04485 | -